One subsystem of Lactobacillus ghanensis DSM 18630 (Tjmoutinho/Lactobacillus), a genome-scale metabolic model of Liquorilactobacillus ghanensis DSM 18630: 3 reactions and 5 genes.
The model file names no subsystems; reactions are grouped by the subsystem or pathway that their identifiers have in BiGG, VMH, KEGG or MetaCyc, so a group may be only a fragment of its pathway.

1. 5-Oxopent-3-ene-1,2,5-tricarboxylate carboxy-lyase, EC 4.1.1.68
   H+ + 5-Carboxy-2-oxohept-3-enedioate -> CO2 + 2-Hydroxyhepta-2,4-dienedioate  (cytosol)
   Genes: 1423750_._3_._peg_._1359

2. 4-Hydroxyphenylpyruvate:oxygen oxidoreductase (decarboxylating), EC 1.2.3.13
   O2 + 2 p-hydroxyphenylpyruvate <-> 2 CO2 + 2 4-Hydroxyphenylacetate  (cytosol)
   Genes: 1423750_._3_._peg_._2023

3. 3,4-Dihydroxyphenylethyleneglycol:NAD+ oxidoreductase, EC 1.1.1.1
   NAD + 3,4-Dihydroxyphenylethyleneglycol <-> NADH + H+ + 3,4-Dihydroxymandelaldehyde  (cytosol)
   Genes: 1423750_._3_._peg_._1132 or 1423750_._3_._peg_._2125 or 1423750_._3_._peg_._365

Subsystem: Tyrosine metabolism